One subsystem of output_orthofinder_from_IAI1 (PaulineGHG/aucomana), a genome-scale metabolic model of an organism or community that the file does not name: 7 reactions and 11 genes.

1. putative enolase/dehydratase
   2-phospho-D-glycerate ⇌ H2O + phosphoenolpyruvate  (cytosol)
   Genes: (CP000802_1_2914) or (CP000802_1_1646)

2. pyruvate kinase I
   phosphoenolpyruvate + ADP + H+ → pyruvate + ATP  (cytosol)
   Genes: (CP000802_1_1749) or (CP000802_1_1941)

3. phosphoenolpyruvate synthase
   H2O + ATP + pyruvate ⇌ 2 H+ + phosphate + phosphoenolpyruvate + AMP  (cytosol)
   Genes: CP000802_1_1774

4. phosphoglyceromutase 1
   2-phospho-D-glycerate ⇌ 3-phospho-D-glycerate  (cytosol)
   Genes: (CP000802_1_0806) or (CP000802_1_3826)

5. fructose-bisphosphate aldolase class I
   β-D-fructose 1,6-bisphosphate ⇌ glycerone phosphate + D-glyceraldehyde 3-phosphate  (cytosol)
   Genes: (CP000802_1_2223) or (CP000802_1_3080)

6. triosephosphate isomerase
   D-glyceraldehyde 3-phosphate ⇌ glycerone phosphate  (cytosol)
   Genes: CP000802_1_4149

7. glucosephosphate isomerase
   D-glucopyranose 6-phosphate ⇌ β-D-fructofuranose 6-phosphate  (cytosol)
   Genes: CP000802_1_4264

Genes: CP000802_1_2914, CP000802_1_1646, CP000802_1_0806, CP000802_1_3826, CP000802_1_2223, CP000802_1_3080, CP000802_1_1749, CP000802_1_1941, CP000802_1_1774, CP000802_1_4264, CP000802_1_4149

Subsystem: glycolysis V (Pyrococcus)